target_model_Cluster23_nrps_t1pks_lantipeptide (kaist-sbml/gem): Carotenoid biosynthesis
Organism: an organism or community that the file does not name
3 reactions and 2 genes.

1. prephytoene diphosphate:geranylgeranyl-diphosphate geranylgeranyltransferase
   all-trans-phytoene + Diphosphate ⇌ (1R,2R,3R)-prephytoene diphosphate  (cytoplasm)
   Genes: XNR_RS28195 or XNR_RS01325

2. geranylgeranyl-diphosphate:geranylgeranyl-diphosphate geranylgeranyltransferase
   (1R,2R,3R)-prephytoene diphosphate + Diphosphate ⇌ 2 Geranylgeranyl diphosphate  (cytoplasm)
   Genes: XNR_RS28195 or XNR_RS01325

3. prephytoene diphosphate:geranylgeranyl-diphosphate geranylgeranyltransferase
   15-cis-phytoene + Diphosphate ⇌ (1R,2R,3R)-prephytoene diphosphate  (cytoplasm)
   Genes: XNR_RS28195 or XNR_RS01325